One subsystem of SRR9206474.asm1 (Gibbons-Lab/2021_microbiome_course_data), a genome-scale metabolic model of an organism or community that the file does not name: 37 reactions and 18 genes.
The model file names no subsystems; reactions are grouped by the subsystem or pathway that their identifiers have in BiGG, VMH, KEGG or MetaCyc, so a group may be only a fragment of its pathway.

1. D-alanine-D-alanine dipeptidase, EC 3.4.13.22
   D-Alanyl-D-alanine + H2O → 2 D-Alanine  (cytosol)
   Genes: k141_381_2
   Rhea 20661, 20662; KEGG R07651; MetaNetX MNXR95675

2. L-alanyl-gamma-glutamate epimerase, EC 5.1.1.20
   L-alanine-D-glutamate ⇌ L-alanine-L-glutamate  (cytosol)
   Rhea 28394, 28395; KEGG R10938; MetaNetX MNXR95690

3. L-alanyl-gamma-L-glutamate peptidase, EC 3.4.13.18
   L-alanine-L-glutamate + H2O → L-Alanine + L-Glutamate  (cytosol)
   Genes: k141_709_30
   Rhea 29335, 29336; MetaNetX MNXR101011

4. Murein D,D-endopeptidase (murein3px4p) (periplasm)
   H2O + Two disacharide linked murein units, tripeptide crosslinked tetrapeptide (A2pm->D-ala) (middle of chain) → Two linked disacharide tetrapeptide and tripeptide murein units (uncrosslinked, middle of chain)  (periplasm)
   Genes: k141_1614_35 or k141_1739_24 or k141_3042_74
   MetaNetX MNXR101435

5. Murein lytic transglycosylase (murein4p3p) (periplasm)
   Two linked disacharide tetrapeptide and tripeptide murein units (uncrosslinked, middle of chain) → N-Acetyl-D-glucosamine(anhydrous)N-Acetylmuramyl-tripeptide + N-Acetyl-D-glucosamine(anhydrous)N-Acetylmuramyl-tetrapeptide  (periplasm)
   Genes: k141_3344_59 or k141_336_83 or k141_973_2
   MetaNetX MNXR143246

6. N-Acetyl-D-glucosamine(anhydrous)N-Acetylmuramyl-tripeptide amidase (periplasm)
   N-Acetyl-D-glucosamine(anhydrous)N-Acetylmuramyl-tripeptide + H2O → L-alanine-D-glutamate-meso-2,6-diaminoheptanedioate + N-Acetyl-D-glucosamine(anhydrous)N-Acetylmuramic acid  (periplasm)
   Genes: k141_495_1 or k141_636_190
   MetaNetX MNXR95543

7. Tripeptide (LalaDgluMdap) transport via ABC system (periplasm)
   L-alanine-D-glutamate-meso-2,6-diaminoheptanedioate [periplasm] + ATP [cytosol] + H2O [cytosol] → L-alanine-D-glutamate-meso-2,6-diaminoheptanedioate [cytosol] + ADP [cytosol] + H+ [cytosol] + Phosphate [cytosol]
   Genes: k141_1885_25 or k141_2514_3
   MetaNetX MNXR94970

8. UDP-N-acetylmuramate:L-alanyl-gamma-D-glutamyl-meso-diaminopimelate ligase
   L-alanine-D-glutamate-meso-2,6-diaminoheptanedioate + ATP + UDP-N-acetylmuramate → ADP + H+ + Phosphate + UDP-N-acetylmuramoyl-L-alanyl-D-gamma-glutamyl-meso-2,6-diaminopimelate  (cytosol)
   Genes: k141_606_157
   MetaNetX MNXR143440

9. GlcNAc-anhMurNAc transport in via proton symport (periplasm)
   N-Acetyl-D-glucosamine(anhydrous)N-Acetylmuramic acid [periplasm] + H+ [periplasm] → N-Acetyl-D-glucosamine(anhydrous)N-Acetylmuramic acid [cytosol] + H+ [cytosol]
   Genes: k141_1523_18
   MetaNetX MNXR95555

10. N-Acetyl-D-glucosamine(anhydrous)N-Acetylmuramyl beta -1,4-N-acetylglucosaminidase
   N-Acetyl-D-glucosamine(anhydrous)N-Acetylmuramic acid + H2O → N-Acetyl-D-glucosamine + 1,6-anhydrous-N-Acetylmuramate  (cytosol)
   Genes: k141_3042_16
   MetaNetX MNXR95550

11. N-acetylglucosamine kinase, EC 2.7.1.59
   N-Acetyl-D-glucosamine + ATP → N-Acetyl-D-glucosamine 6-phosphate + ADP + H+  (cytosol)
   Rhea 17417, 17418; KEGG R01201; MetaNetX MNXR95249

12. 1,6-anhydrous-N-Acetylmuramate kinase
   1,6-anhydrous-N-Acetylmuramate + ATP + H2O → N-acetylmuramate 6-phosphate + ADP + H+  (cytosol)
   MetaNetX MNXR95840

13. GlcNAc-anhMurNAc tripeptide transport in via proton symport (periplasm)
   N-Acetyl-D-glucosamine(anhydrous)N-Acetylmuramyl-tripeptide [periplasm] + H+ [periplasm] → N-Acetyl-D-glucosamine(anhydrous)N-Acetylmuramyl-tripeptide [cytosol] + H+ [cytosol]
   Genes: k141_1523_18
   MetaNetX MNXR95545

14. N-Acetyl-D-glucosamine(anhydrous)N-Acetylmuramyl-tripeptide amidase
   N-Acetyl-D-glucosamine(anhydrous)N-Acetylmuramyl-tripeptide + H2O → L-alanine-D-glutamate-meso-2,6-diaminoheptanedioate + N-Acetyl-D-glucosamine(anhydrous)N-Acetylmuramic acid  (cytosol)
   Genes: k141_636_190
   MetaNetX MNXR95543

15. N-Acetyl-D-glucosamine(anhydrous)N-Acetylmuramyl-tripeptide beta -1,4-N-acetylglucosaminidase
   N-Acetyl-D-glucosamine(anhydrous)N-Acetylmuramyl-tripeptide + H2O → N-Acetyl-D-glucosamine + 1,6-anhydrous-N-Acetylmuramyl-tripeptide  (cytosol)
   Genes: k141_3042_16
   MetaNetX MNXR95544

16. Anhydrous-N-Acetylmuramyl-tripeptide amidase
   1,6-anhydrous-N-Acetylmuramyl-tripeptide + H2O → L-alanine-D-glutamate-meso-2,6-diaminoheptanedioate + 1,6-anhydrous-N-Acetylmuramate  (cytosol)
   Genes: k141_636_190
   MetaNetX MNXR95792

17. N-Acetyl-D-glucosamine(anhydrous)N-Acetylmuramyl-tetrapeptide amidase (periplasm)
   N-Acetyl-D-glucosamine(anhydrous)N-Acetylmuramyl-tetrapeptide + H2O → L-alanine-D-glutamate-meso-2,6-diaminoheptanedioate-D-alanine + N-Acetyl-D-glucosamine(anhydrous)N-Acetylmuramic acid  (periplasm)
   Genes: k141_495_1 or k141_636_190
   MetaNetX MNXR95546

18. Tetrapeptide L,D-carboxypeptidase (periplasm)
   L-alanine-D-glutamate-meso-2,6-diaminoheptanedioate-D-alanine + H2O → L-alanine-D-glutamate-meso-2,6-diaminoheptanedioate + D-Alanine  (periplasm)
   Genes: k141_1614_35
   MetaNetX MNXR95049

19. Tetrapeptide (LalaDgluMdapDala) transport via ABC system (periplasm)
   L-alanine-D-glutamate-meso-2,6-diaminoheptanedioate-D-alanine [periplasm] + ATP [cytosol] + H2O [cytosol] → L-alanine-D-glutamate-meso-2,6-diaminoheptanedioate-D-alanine [cytosol] + ADP [cytosol] + H+ [cytosol] + Phosphate [cytosol]
   Genes: k141_1885_25 or k141_2514_3
   MetaNetX MNXR95050

20. Tetrapeptide L,D-carboxypeptidase
   L-alanine-D-glutamate-meso-2,6-diaminoheptanedioate-D-alanine + H2O → L-alanine-D-glutamate-meso-2,6-diaminoheptanedioate + D-Alanine  (cytosol)
   Genes: k141_479_20
   MetaNetX MNXR95049

21. UDP-N-acetylmuramate:L-alanyl-gamma-D-glutamyl-meso-diaminopimelate-D-alanine ligase
   L-alanine-D-glutamate-meso-2,6-diaminoheptanedioate-D-alanine + ATP + UDP-N-acetylmuramate → ADP + H+ + Phosphate + UDP-N-acetylmuramoyl-L-alanyl-D-gamma-glutamyl-meso-2,6-diaminopimelate-D-alanine  (cytosol)
   Genes: k141_606_157
   MetaNetX MNXR143441

22. UDP-N-acetylmuramoyl-L-alanyl-D-gamma-glutamyl-meso-2,6-diaminopimelate-D-alanine L,D-carboxypeptidase
   H2O + UDP-N-acetylmuramoyl-L-alanyl-D-gamma-glutamyl-meso-2,6-diaminopimelate-D-alanine → D-Alanine + UDP-N-acetylmuramoyl-L-alanyl-D-gamma-glutamyl-meso-2,6-diaminopimelate  (cytosol)
   Genes: k141_479_20
   MetaNetX MNXR105116

23. N-Acetyl-D-glucosamine(anhydrous)N-Acetylmuramyl-tetrapeptide L,D-carboxypeptidase (periplasmic)
   N-Acetyl-D-glucosamine(anhydrous)N-Acetylmuramyl-tetrapeptide + H2O → D-Alanine + N-Acetyl-D-glucosamine(anhydrous)N-Acetylmuramyl-tripeptide  (periplasm)
   Genes: k141_1614_35
   MetaNetX MNXR95547

24. GlcNAc-anhMurNAc tetrapeptide transport in via proton symport (periplasm)
   N-Acetyl-D-glucosamine(anhydrous)N-Acetylmuramyl-tetrapeptide [periplasm] + H+ [periplasm] → N-Acetyl-D-glucosamine(anhydrous)N-Acetylmuramyl-tetrapeptide [cytosol] + H+ [cytosol]
   Genes: k141_1523_18
   MetaNetX MNXR95549

25. N-Acetyl-D-glucosamine(anhydrous)N-Acetylmuramyl-tetrapeptide amidase
   N-Acetyl-D-glucosamine(anhydrous)N-Acetylmuramyl-tetrapeptide + H2O → L-alanine-D-glutamate-meso-2,6-diaminoheptanedioate-D-alanine + N-Acetyl-D-glucosamine(anhydrous)N-Acetylmuramic acid  (cytosol)
   Genes: k141_636_190
   MetaNetX MNXR95546

26. N-Acetyl-D-glucosamine(anhydrous)N-Acetylmuramyl-tetrapeptide L,D-carboxypeptidase
   N-Acetyl-D-glucosamine(anhydrous)N-Acetylmuramyl-tetrapeptide + H2O → D-Alanine + N-Acetyl-D-glucosamine(anhydrous)N-Acetylmuramyl-tripeptide  (cytosol)
   Genes: k141_479_20
   MetaNetX MNXR95547

27. N-Acetyl-D-glucosamine(anhydrous)N-Acetylmuramyl-tetrapeptide beta -1,4-N-acetylglucosaminidase
   N-Acetyl-D-glucosamine(anhydrous)N-Acetylmuramyl-tetrapeptide + H2O → N-Acetyl-D-glucosamine + 1,6-anhydrous-N-Acetylmuramyl-tetrapeptide  (cytosol)
   Genes: k141_3042_16
   MetaNetX MNXR95548

28. Anhydrous-N-Acetylmuramyl-tetrapeptide amidase
   1,6-anhydrous-N-Acetylmuramyl-tetrapeptide + H2O → L-alanine-D-glutamate-meso-2,6-diaminoheptanedioate-D-alanine + 1,6-anhydrous-N-Acetylmuramate  (cytosol)
   Genes: k141_636_190
   MetaNetX MNXR95793

29. Anhydrous-N-Acetylmuramyl-tetrapeptide L,D-carboxypeptidase
   1,6-anhydrous-N-Acetylmuramyl-tetrapeptide + H2O → D-Alanine + 1,6-anhydrous-N-Acetylmuramyl-tripeptide  (cytosol)
   Genes: k141_479_20
   MetaNetX MNXR95794

30. Murein D,D-endopeptidase (murein5px4p) (periplasm)
   H2O + Two disacharide linked murein units, pentapeptide crosslinked tetrapeptide (A2pm->D-ala) (middle of chain) → Two linked disacharide pentapeptide and tetrapeptide murein units (uncrosslinked, middle of chain)  (periplasm)
   Genes: k141_1614_35 or k141_1739_24 or k141_3042_74
   MetaNetX MNXR101436

31. Murein D,D-endopeptidase (murein4px4px4p) (periplasm)
   H2O + Three disacharide linked murein units (tetrapeptide crosslinked tetrapeptide (A2pm->D-ala) & tetrapeptide corsslinked tetrapeptide (A2pm->D-ala)) (middle of chain) → Three disacharide linked murein units (tetrapeptide crosslinked tetrapeptide (A2pm->D-ala), one uncrosslinked tetrapaptide) (middle of chain)  (periplasm)
   Genes: k141_1614_35 or k141_1739_24 or k141_3042_74
   MetaNetX MNXR143211

32. Murein lytic transglycosylase (murein4px4p4p) (periplasm)
   Three disacharide linked murein units (tetrapeptide crosslinked tetrapeptide (A2pm->D-ala), one uncrosslinked tetrapaptide) (middle of chain) → N-Acetyl-D-glucosamine(anhydrous)N-Acetylmuramyl-tetrapeptide + Two disacharide linked murein units, tetrapeptide corsslinked tetrapeptide (A2pm->D-ala) (middle of chain)  (periplasm)
   Genes: k141_3344_59 or k141_336_83 or k141_973_2
   MetaNetX MNXR143248

33. Murein D,D-endopeptidase (murein4px4p) (periplasm)
   H2O + Two disacharide linked murein units, tetrapeptide corsslinked tetrapeptide (A2pm->D-ala) (middle of chain) → Two linked disacharide tetrapeptide murein units (uncrosslinked, middle of chain)  (periplasm)
   Genes: k141_1614_35 or k141_1739_24 or k141_3042_74
   MetaNetX MNXR143210

34. Murein lytic transglycosylase (murein4p4p) (periplasm)
   Two linked disacharide tetrapeptide murein units (uncrosslinked, middle of chain) → 2 N-Acetyl-D-glucosamine(anhydrous)N-Acetylmuramyl-tetrapeptide  (periplasm)
   Genes: k141_3344_59 or k141_336_83 or k141_973_2
   MetaNetX MNXR143245

35. Murein L,D-endopeptidase (murein3px3p) (periplasm)
   H2O + Two disacharide linked murein units, tripeptide crosslinked tripeptide (A2pm->A2pm) (middle of chain) → Two linked disacharide tripeptide murein units (uncrosslinked, middle of chain)  (periplasm)
   Genes: k141_1500_9 or k141_3042_74 or k141_636_5
   MetaNetX MNXR143242

36. Murein lytic transglycosylase (murein3p3p) (periplasm)
   Two linked disacharide tripeptide murein units (uncrosslinked, middle of chain) → 2 N-Acetyl-D-glucosamine(anhydrous)N-Acetylmuramyl-tripeptide  (periplasm)
   Genes: k141_3344_59 or k141_336_83 or k141_973_2
   MetaNetX MNXR143247

37. Murein L,D-endopeptidase (murein5px3p) (periplasm)
   H2O + Two disacharide linked murein units, pentapeptide corsslinked tripeptide (A2pm->A2pm) (middle of chain) → Two linked disacharide pentapeptide and tripeptide murein units (uncrosslinked, middle of chain)  (periplasm)
   Genes: k141_1500_9 or k141_3042_74 or k141_636_5
   MetaNetX MNXR143243

Genes: k141_1885_25, k141_2514_3, k141_479_20, k141_1614_35, k141_636_190, k141_495_1, k141_3042_16, k141_1523_18, k141_381_2, k141_709_30, k141_1739_24, k141_3042_74, k141_1500_9, k141_636_5, k141_3344_59, k141_336_83, k141_973_2, k141_606_157

Subsystem: Murein Recycling